EMBL GEMs Bacillus massiliogorillae G2: Purine and Pyrimidine Biosynthesis
Organism: Bacillus massiliogorillae G2
21 reactions and 22 genes.
The model file names no subsystems; reactions are grouped by the subsystem or pathway that their identifiers have in BiGG, VMH, KEGG or MetaCyc, so a group may be only a fragment of its pathway.

- L-Aspartate + Carbamoyl phosphate → N-Carbamoyl-L-aspartate + H+ + Phosphate in the cytosol. Aspartate carbamoyltransferase (EC 2.1.3.2), encoded by WP_042348998.1.
- (S)-Dihydroorotate + H2O ⇌ N-Carbamoyl-L-aspartate + H+ in the cytosol. Dihydroorotase (EC 3.5.2.3), encoded by WP_042348997.1.
- ATP + L-Glutamine + H2O + UTP → ADP + CTP + L-Glutamate + 2 H+ + Phosphate in the cytosol. CTP synthase (glutamine) (EC 6.3.4.2), encoded by WP_042351077.1.
- (S)-Dihydroorotate + Ubiquinone-8 → Orotate + Ubiquinol-8 in the cytosol. Dihydoorotic acid dehydrogenase (quinone8), encoded by WP_042351485.1.
- Orotidine 5'-phosphate + Diphosphate ⇌ Orotate + 5-Phospho-alpha-D-ribose 1-diphosphate in the cytosol. Orotate phosphoribosyltransferase (EC 2.4.2.10), encoded by WP_042348991.1.
- L-Glutamine + H2O + 5-Phospho-alpha-D-ribose 1-diphosphate → L-Glutamate + Diphosphate + 5-Phospho-beta-D-ribosylamine in the cytosol. Glutamine phosphoribosyldiphosphate amidotransferase (EC 2.4.2.14), encoded by WP_042352024.1.
- ATP + Glycine + 5-Phospho-beta-D-ribosylamine ⇌ ADP + N1-(5-Phospho-D-ribosyl)glycinamide + H+ + Phosphate in the cytosol. Phosphoribosylglycinamide synthase (EC 6.3.4.13), encoded by WP_042352018.1.
- 10-Formyltetrahydrofolate + N1-(5-Phospho-D-ribosyl)glycinamide ⇌ N2-Formyl-N1-(5-phospho-D-ribosyl)glycinamide + H+ + 5,6,7,8-Tetrahydrofolate in the cytosol. Phosphoribosylglycinamide formyltransferase (EC 2.1.2.2), encoded by WP_042352021.1.
- 10-Formyltetrahydrofolate + 5-Amino-1-(5-Phospho-D-ribosyl)imidazole-4-carboxamide ⇌ 5-Formamido-1-(5-phospho-D-ribosyl)imidazole-4-carboxamide + 5,6,7,8-Tetrahydrofolate in the cytosol. Phosphoribosylaminoimidazolecarboxamide formyltransferase (EC 2.1.2.3), encoded by WP_042352019.1.
- (S)-Dihydroorotate + Menaquinone 8 → Menaquinol 8 + Orotate in the cytosol. Dihydroorotic acid (menaquinone-8), encoded by WP_042351485.1.
- (S)-Dihydroorotate + O2 → Hydrogen peroxide + Orotate in the cytosol. Dihydoorotic acid dehydrogenase  irreversible (EC 1.3.99.11), encoded by WP_042351485.1 or (WP_042348993.1 and WP_042348994.1).
- H+ + Orotidine 5'-phosphate → CO2 + UMP in the cytosol. Orotidine-5'-phosphate decarboxylase (EC 4.1.1.23), encoded by WP_042348992.1.
- 5-amino-1-(5-phospho-D-ribosyl)imidazole-4-carboxylate + L-Aspartate + ATP → (S)-2-[5-Amino-1-(5-phospho-D-ribosyl)imidazole-4-carboxamido]succinate + ADP + H+ + Phosphate in the cytosol. Phosphoribosylaminoimidazolesuccinocarboxamide synthase (EC 6.3.2.6), encoded by WP_042352029.1.
- (S)-2-[5-Amino-1-(5-phospho-D-ribosyl)imidazole-4-carboxamido]succinate ⇌ 5-Amino-1-(5-Phospho-D-ribosyl)imidazole-4-carboxamide + Fumarate in the cytosol. Adenylosuccinate lyase (EC 4.3.2.2), encoded by WP_042352030.1.
- N6-(1,2-Dicarboxyethyl)-AMP ⇌ AMP + Fumarate in the cytosol. Adenylsuccinate lyase (EC 4.3.2.2), encoded by WP_042352030.1.
- L-Aspartate + GTP + IMP → N6-(1,2-Dicarboxyethyl)-AMP + GDP + 2 H+ + Phosphate in the cytosol. Adenylosuccinate synthase (EC 6.3.4.4), encoded by WP_042352948.1.
- DATP + GMP ⇌ DADP + GDP in the cytosol. Guanylate kinase  GMPdATP (EC 2.7.4.8), encoded by WP_042350434.1.
- GMP + 2 H+ + NADPH → IMP + NADP+ + Ammonium in the cytosol. GMP reductase (EC 1.7.1.7), encoded by WP_042352907.1.
- H2O + IMP + NAD+ → H+ + NADH + Xanthosine 5'-phosphate in the cytosol. IMP dehydrogenase (EC 1.1.1.205), encoded by WP_042349954.1 or WP_042353029.1 or WP_042353311.1.
- ATP + Ammonium + Xanthosine 5'-phosphate → AMP + GMP + 2 H+ + Diphosphate in the cytosol. GMP synthase (EC 6.3.5.2), encoded by WP_042351899.1.
- ATP + L-Glutamine + H2O + Xanthosine 5'-phosphate → AMP + L-Glutamate + GMP + 2 H+ + Diphosphate in the cytosol. GMP synthase (EC 6.3.5.2), encoded by WP_042351899.1 or WP_042353112.1.

Genes: WP_042352030.1, WP_042352948.1, WP_042352019.1, WP_042348998.1, WP_042351077.1, WP_042351485.1, WP_042348993.1, WP_042348994.1, WP_042348997.1, WP_042352021.1, WP_042350434.1, WP_042352024.1, WP_042352907.1, WP_042351899.1, WP_042353112.1, WP_042349954.1, WP_042353029.1, WP_042353311.1, WP_042348992.1, WP_042348991.1, WP_042352018.1, WP_042352029.1